D-Glutamine and D-glutamate metabolism in Staphylococcus haemolyticus JCSC1435
Subsystem of 279808.8 (emmamglass/PATHGENN), a genome-scale metabolic model of Staphylococcus haemolyticus JCSC1435. It holds 3 reactions and 4 genes.
The model file names no subsystems; reactions are grouped by the subsystem or pathway that their identifiers have in BiGG, VMH, KEGG or MetaCyc, so a group may be only a fragment of its pathway.
Identifiers like sha:SH1811 are KEGG genes, often of other species, which seem to stand in for this genome's matching genes.

1. Glutamate Racemase (rxn00193_c), EC 5.1.1.3
   L-Glutamate <-> D-Glutamate  (cytosol)
   Genes: sha:SH1811

2. UDP-N-acetylmuramoyl-L-alanine:D-glutamate ligase(ADP-forming) (rxn02008_c), EC 6.3.2.9
   UDP-N-acetylmuramoyl-L-alanine + ATP + D-Glutamate -> UDP-N-acetylmuramoyl-L-alanyl-D-glutamate + ADP + Phosphate + H+  (cytosol)
   Genes: sha:SH1732

3. UDP-N-acetylmuramate:L-alanine ligase (ADP-forming) (rxn02286_c), EC 6.3.2.8
   UDP-MurNAc + ATP + L-Alanine -> ADP + Phosphate + H+ + UDP-N-acetylmuramoyl-L-alanine  (cytosol)
   Genes: metz:METMT2_0819 or sha:SH1182

Genes: sha:SH1811, sha:SH1732, metz:METMT2_0819, sha:SH1182